One subsystem of ftINIT_iMiceBrain (BaloniLab/iMiceBrain), a genome-scale metabolic model of Mus musculus: 10 reactions and 4 genes.

reaction | equation | compartment | EC | gene rule | PMID
Hypothetical enyme | H2O + Pyridoxamine 5-Phosphate => Orthophosphate + Pyridoxamine | cytoplasm | 3.1.3.74 | Pdxp | -
Pyridoxamine:oxygen oxidoreductase (deaminating) | H2O + Oxygen + Pyridoxamine => Hydrogen Peroxide + Ammonium + Pyridoxal | cytoplasm | 1.4.3.5 | Pnpo | -
Pyridoxal dehydrogenase | H2O + Oxygen + Pyridoxal => Hydrogen Peroxide + 4-Pyridoxate | cytoplasm | 1.2.3.8 | Aox1 | -
Pyridoxamine kinase | ATP + Pyridoxamine => ADP + H+ + Pyridoxamine 5-Phosphate | cytoplasm | 2.7.1.35 | Pdxk | -
Pyridoxamine 5'-phosphate oxidase | H2O + Oxygen + Pyridoxamine 5-Phosphate => Hydrogen Peroxide + Ammonium + Pyridoxal 5-Phosphate | cytoplasm | 1.4.3.5 | Pnpo | -
Pyridoxal 5-phosphate phosphatase | H2O + Pyridoxal 5-Phosphate => Orthophosphate + Pyridoxal | cytoplasm | 3.1.3.74 | Pdxp | -
Pyridoxine 5'-phosphate oxidase | Oxygen + Pyridoxine 5-Phosphate => Hydrogen Peroxide + Pyridoxal 5-Phosphate | cytoplasm | 1.4.3.5 | Pnpo | -
Pyridoxine 5-phosphate phosphatase | H2O + Pyridoxine 5-Phosphate => Orthophosphate + Pyridoxine | cytoplasm | 3.1.3.74 | Pdxp | -
Pyridoxine oxidase | Oxygen + Pyridoxine => Hydrogen Peroxide + Pyridoxal | cytoplasm | 1.1.3.12, 1.4.3.5 | Pnpo | -
Pyridoxine kinase | ATP + Pyridoxine => ADP + H+ + Pyridoxine 5-Phosphate | cytoplasm | 2.7.1.35 | Pdxk | -

Subsystem: Vitamin B6 metabolism